G cgb00480 in Corynebacterium glutamicum ATCC 13032
Subsystem of cglutamicum_growth_product_cost (HamedRst/GEM-engine), a genome-scale metabolic model of Corynebacterium glutamicum ATCC 13032. It holds 6 reactions and 8 genes.

1. Alanyl aminopeptidase (cys-gly) (AMPTASECG), EC 3.4.11.23, 3.4.13.-, 3.4.11.1, 3.4.11.2, 3.4.13.18
   H2O + Cys-Gly -> L-Cysteine + Glycine  (cytosol)
   Genes: lcl_NC_006958_1_prot_WP_011015108_1_2305 or lcl_NC_006958_1_prot_WP_011265897_1_2096

2. Glucose 6-phosphate dehydrogenase (G6PDH2r), EC 1.1.1.363, 1.1.1.49
   D-Glucose 6-phosphate + NADP+ <-> 6-phospho-D-glucono-1,5-lactone + H+ + NADPH  (cytosol)
   Genes: lcl_NC_006958_1_prot_WP_011014457_1_1531

3. Phosphogluconate dehydrogenase (GND), EC 1.1.1.351, 1.1.1.44
   6-Phospho-D-gluconate + NADP+ -> D-Ribulose 5-phosphate + CO2 + NADPH  (cytosol)
   Genes: lcl_NC_006958_1_prot_WP_003863756_1_1411

4. Glutathione peridoxase (GTHPi), EC 1.11.1.9
   Hydrogen peroxide + 2 Reduced glutathione -> Oxidized glutathione + 2 H2O  (cytosol)
   Genes: lcl_NC_006958_1_prot_WP_011015234_1_2471

5. Isocitrate dehydrogenase (NADP) (ICDHyr), EC 1.1.1.42
   Isocitrate + NADP+ <-> 2-Oxoglutarate + NADPH + CO2  (cytosol)
   Genes: lcl_NC_006958_1_prot_WP_011013800_1_641

6. Spermidine synthase (SPMS), EC 2.5.1.16
   S-Adenosylmethioninamine + Putrescine -> 5-Methylthioadenosine + H+ + Spermidine  (cytosol)
   Genes: lcl_NC_006958_1_prot_WP_003862946_1_2576 or lcl_NC_006958_1_prot_WP_011014223_1_1201

Genes: lcl_NC_006958_1_prot_WP_011015108_1_2305, lcl_NC_006958_1_prot_WP_011265897_1_2096, lcl_NC_006958_1_prot_WP_011014457_1_1531, lcl_NC_006958_1_prot_WP_003863756_1_1411, lcl_NC_006958_1_prot_WP_011015234_1_2471, lcl_NC_006958_1_prot_WP_011013800_1_641, lcl_NC_006958_1_prot_WP_003862946_1_2576, lcl_NC_006958_1_prot_WP_011014223_1_1201